A KEGG organism pathway
Organism: Picosynechococcus sp. PCC 7003 (Prokaryotes > Bacteria > Cyanobacteriota > Picosynechococcus)
Derived from the reference map by orthology, which does not show that the pathway is active here.

Interactions and regulation (reference wiring, genes placed by orthology)
Key: -> activation, -| inhibition, => induced expression, =| repressed expression, --- binding, -+- dissociation, ..> indirect effect, -/- lost interaction, ... state change.
AWQ21_03950 [iscS]/AWQ21_05020 [iscS] -> AWQ21_05090 [TST]
AWQ21_01430 [moaD]/AWQ21_11565 [moaD] --- AWQ21_01910 [moeZR]
AWQ21_01430 [moaD]/AWQ21_11565 [moaD] -> AWQ21_07725 [MOCS2B]
AWQ21_03950 [iscS]/AWQ21_05020 [iscS] -> AWQ21_01910 [moeZR]

Genes
AWQ21_03950: cysteine desulfurase IscS [K04487; EC 2.8.1.7]
AWQ21_05020: cysteine desulfurase [K04487; EC 2.8.1.7]
AWQ21_05090: hypothetical protein [K01011; EC 2.8.1.1, 2.8.1.2]
AWQ21_13735: tRNA 2-thiouridine(34) synthase MnmA [K00566; EC 2.8.1.13]
AWQ21_07725: molybdopterin synthase [K03635; EC 2.8.1.12]
AWQ21_06905: cyclic pyranopterin phosphate synthase MoaA [K03639; EC 4.1.99.22]
AWQ21_01430: molybdopterin synthase sulfur carrier subunit [K03636]
AWQ21_11565: molybdopterin synthase sulfur carrier subunit [K03636]
AWQ21_01910: molybdenum cofactor biosynthesis protein MoeB [K21147; EC 2.7.7.80, 2.7.7.-, 2.8.1.11, 2.8.1.-]
AWQ21_13075: molybdenum cofactor biosynthesis protein C [K03637; EC 4.6.1.17]
AWQ21_02965: molybdenum cofactor biosynthesis protein [K03638; EC 2.7.7.75]
AWQ21_01395: thiamine biosynthesis protein ThiS [K03154]

The pathway described above: Sulfur relay system - Picosynechococcus sp. PCC 7003
KEGG pathway syl04122
Class: Genetic Information Processing > Folding, sorting and degradation

Ubiquitin and ubiquitin-like proteins (Ubls) are signalling messengers that control many cellular functions, such as cell proliferation, apoptosis, and DNA repair. It is suggested that Ub-protein modification evolved from prokaryotic sulfurtransfer systems. Molybdenum cofactor (Moco) and thiamin are sulfur-containing cofactors whose biosynthesis includes a key sulfur transfer step that uses unique sulfur carrier proteins, MoaD and ThiS. Ubiquitin, MoaD, and ThiS are all structurally related proteins whose C-termini are activated through adenylation by homologous E1-like enzymes. s2T biosynthesis may share similar chemistry with Moco and thiamin synthesis. In Saccharomyces cerevisiae, Urm1 and Uba4 function as part of a ubl protein conjugation system, though they have sequence homology to bacterial sulfur-transfer enzymes and the ability to function in sulfur transfer.
